Organism: Mus musculus
Category: Metabolic

Summary
A triglyceride (TG, triacylglycerol, TAG, or triacylglyceride) is an ester derived from glycerol and three fatty acids. Triglycerides are the main constituents of body fat in humans and other animals, as well as vegetable fat. They are also present in the blood to enable the bidirectional transference of adipose fat and blood glucose from the liver, and are a major component of human skin oils (Wikipedia). De novo biosynthesis of triglycerides is also known as the phosphatidic acid pathway, and it is mainly associated with the liver and adipose tissue. All membrane-localized enzymes are coloured dark green in the image. First, dihydroxyacetone phosphate (or glycerone phosphate) from glycolysis is used by the cytosolic enzyme glycerol-3-phosphate dehydrogenase [NAD(+)] to synthesize sn-glycerol 3-phosphate. Second, the mitochondrial outer membrane enzyme glycerol-3-phosphate acyltransferase esterifies an acyl-group to the sn-1 position of sn-glycerol 3-phosphate to form 1-acyl-sn-glycerol 3-phosphate (lysophosphatidic acid or LPA). The next three steps are localized to the endoplasmic reticulum membrane. The enzyme 1-acyl-sn-glycerol-3-phosphate acyltransferase converts LPA into phosphatidic acid (1,2-diacyl-sn-glycerol 3-phosphate) by esterifying an acyl-group to the sn-2 position of the glycerol backbone. Next, magnesium-dependent phosphatidate phosphatase catalyzes the conversion of phosphatidic acid into diacylglycerol. Last, the enzyme diacylglycerol O-acyltransferase synthesizes triacylglycerol from diacylglycerol and a fatty acyl-CoA.

Reactions
1. NADH + Dihydroxyacetone phosphate + Hydrogen Ion => NAD + Glycerol 3-phosphate; catalyst: Glycerol-3-phosphate dehydrogenase [NAD(+)], cytoplasmic (Gpd1)
2. Isotetracosanoyl-CoA + Glycerol 3-phosphate => Coenzyme A + LPA(i-24:0/0:0); catalyst: Glycerol-3-phosphate acyltransferase 1, mitochondrial (Gpam)
3. Transport: LPA(i-24:0/0:0) [Mitochondrial Outer Membrane] => LPA(i-24:0/0:0) [Endoplasmic Reticulum Membrane]
4. Lauroyl-CoA + LPA(i-24:0/0:0) => Coenzyme A + PA(i-24:0/12:0); catalyst: 1-acyl-sn-glycerol-3-phosphate acyltransferase beta (Agpat2)
5. Water + PA(i-24:0/12:0) => DG(i-24:0/12:0/0:0) + Phosphate; catalyst: Phosphatidate phosphatase LPIN1 (Lpin1)
6. Lauroyl-CoA + DG(i-24:0/12:0/0:0) => Coenzyme A + TG(i-24:0/12:0/12:0); catalyst: Diacylglycerol O-acyltransferase 1 (Dgat1)

Linked pathways
Glycolysis via Dihydroxyacetone phosphate

Proteins
Diacylglycerol O-acyltransferase 1 (Dgat1, Q9Z2A7); Glycerol-3-phosphate acyltransferase 1, mitochondrial (Gpam, Q61586); Phosphatidate phosphatase LPIN1 (Lpin1, Q91ZP3); 1-acyl-sn-glycerol-3-phosphate acyltransferase beta (Agpat2, Q8K3K7); Glycerol-3-phosphate dehydrogenase [NAD(+)], cytoplasmic (Gpd1, P13707)

Metabolites
Coenzyme A; DG(i-24:0/12:0/0:0); Dihydroxyacetone phosphate; Glycerol 3-phosphate; Hydrogen Ion; Isotetracosanoyl-CoA; LPA(i-24:0/0:0); Lauroyl-CoA; NAD; NADH; PA(i-24:0/12:0); Phosphate; TG(i-24:0/12:0/12:0); Water

Pathway: De Novo Triacylglycerol Biosynthesis TG(i-24:0/12:0/12:0) (SMP0104372, PW105412)